One subsystem of 278197.12 (emmamglass/ProbioticsAndWomensHealth), a genome-scale metabolic model of Pediococcus pentosaceus ATCC 25745: 6 reactions and 17 genes.
The model file names no subsystems; reactions are grouped by the subsystem or pathway that their identifiers have in BiGG, VMH, KEGG or MetaCyc, so a group may be only a fragment of its pathway.
Identifiers like pko:PKOR_19930 are KEGG genes, often of other species, which seem to stand in for this genome's matching genes.

1. Selenocystathionine L-homocysteine-lyase (deaminating), EC 4.4.1.8
   Selenocystathionine + H2O <-> Selenohomocysteine + NH3 + Pyruvate  (cytosol)
   Genes: pko:PKOR_19930 or fno:Fnod_0217

2. 5-methyltetrahydropteroyltri-L-glutamate:L-selenohomocysteine Se-methyltransferase, EC 2.1.1.13, 2.1.1.14
   5-Methyltetrahydropteroyltri-L-glutamate + Selenohomocysteine <-> Tetrahydropteroyltri-L-glutamate + Selenomethionine  (cytosol)
   Genes: daa:AKL17_2636 or ppe:PEPE_0496

3. Selenomethionine methanethiol-lyase (deaminating), EC 4.4.1.1, 4.4.1.11
   Selenomethionine + H2O <-> Methaneselenol + NH3 + 2-Oxobutyrate  (cytosol)
   Genes: cbi:CLJ_B0032

4. methaneselenol:NADP+ oxidoreductase, EC 1.8.1.9
   Methylselenic acid + 2 NADPH + 3 H+ <-> Methaneselenol + 2 H2O + 2 NADP  (cytosol)
   Genes: tsm:ASU32_13775 or ppe:PEPE_0445 or eaa:I862_02365 or tum:CBW65_19860 or elm:ELI_0642 or mhad:B586_16720

5. ATP:selenate adenylyltransferase, EC 2.7.7.4
   Selenate + ATP <-> PPi + Adenylylselenate  (cytosol)
   Genes: rpe:RPE_1761 or aace:A0U92_07850 or gur:Gura_3828 or tmo:TMO_0687 or aar:Acear_2132 or satk:SA2016_3152

6. Hydrogen selenide:NADP+ oxidoreductase, EC 1.8.1.-, 1.8.1.9
   Selenite + 3 NADPH + 4 H+ <-> Selenide + 3 H2O + 3 NADP  (cytosol)
   Genes: tsm:ASU32_13775 or ppe:PEPE_0445 or eaa:I862_02365 or tum:CBW65_19860 or elm:ELI_0642 or mhad:B586_16720

Genes: pko:PKOR_19930, fno:Fnod_0217, rpe:RPE_1761, aace:A0U92_07850, gur:Gura_3828, tmo:TMO_0687, aar:Acear_2132, satk:SA2016_3152, tsm:ASU32_13775, ppe:PEPE_0445, eaa:I862_02365, tum:CBW65_19860, elm:ELI_0642, mhad:B586_16720, daa:AKL17_2636, ppe:PEPE_0496, cbi:CLJ_B0032

Subsystem: Selenocompound metabolism